Propanoate metabolism in an organism or community that the file does not name
Subsystem of Skeletal Muscle ['T1(81405)'] (ACabbia/tissueModels-distance), a genome-scale metabolic model of an organism or community that the file does not name. It holds 6 reactions and 16 genes.
The model file names no subsystems; reactions are grouped by the subsystem or pathway that their identifiers have in BiGG, VMH, KEGG or MetaCyc, so a group may be only a fragment of its pathway.

1. 2-Hydroxybutyrate:NAD+ oxidoreductase (2HBO), EC 1.1.1.27
   2-hydroxybutyric acid + NAD(1-) ⇌ 2-oxobutanoate + proton + NADH(2-)  (cytoplasm)
   Genes: HGNC:21481 or HGNC:28335 or HGNC:30866 or (HGNC:6535 and HGNC:6541) or HGNC:6535 or HGNC:6541 or HGNC:6544

2. Acetoacetyl-CoA:acetate CoA-transferase (AACOAT), EC 6.2.1.16
   acetoacetate + ATP(4-) + coenzyme A(4-) → acetoacetyl-CoA(4-) + AMP(2-) + diphosphate(3-)  (cytoplasm)
   Genes: HGNC:21298

3. acetyl-CoA synthase (propionate) (ACS2), EC 6.2.1.17
   ATP(4-) + coenzyme A(4-) + propionate → AMP(2-) + propionyl-CoA(4-) + diphosphate(3-)  (cytoplasm)
   Genes: HGNC:15814 or HGNC:21298

4. Propanoyl-CoA:FAD 2,3-oxidoreductase, mitochondrial (PPCOAOm), EC 1.3.8.7
   FAD + propionyl-CoA(4-) → FADH2(2-) + acryloyl-CoA(4-)  (mitochondrion)
   Genes: HGNC:21497 or HGNC:21597 or HGNC:30211 or HGNC:87 or HGNC:89 or HGNC:90 or HGNC:91

5. 3-hydroxypropanoate:NAD+ oxidoreductase beta-Alanine metabolism / Propanoate metabolism EC:1.1.1.59 (r0365)
   3-hydroxypropionate + NAD(1-) → proton + 3-oxopropanoate + NADH(2-)  (mitochondrion)

6. methylmalonate-semialdehyde dehydrogenase (malonic semialdehyde), mitochondrial (MMSAD3m), EC 1.2.1, 1.2.1.18, 1.2.1.27
   coenzyme A(4-) + 3-oxopropanoate + NAD(1-) → acetyl-CoA(4-) + carbon dioxide + NADH(2-)  (mitochondrion)
   Genes: HGNC:7179

Genes: HGNC:21481, HGNC:28335, HGNC:30866, HGNC:6535, HGNC:6541, HGNC:6544, HGNC:21298, HGNC:15814, HGNC:7179, HGNC:21497, HGNC:21597, HGNC:30211, HGNC:87, HGNC:89, HGNC:90, HGNC:91